2702.92 (emmamglass/Gardnerella_Pangenome): Purine metabolism
Organism: Gardnerella vaginalis
67 reactions and 73 genes.
The model file names no subsystems; reactions are grouped by the subsystem or pathway that their identifiers have in BiGG, VMH, KEGG or MetaCyc, so a group may be only a fragment of its pathway.
Gene identifiers with a prefix, such as pmob:HG718_01310, appear to be sequence matches in KEGG and can belong to other species.

- PPi + APS -> Sulfate + ATP in the cytosol. Sulfate Adenylyltransferase (EC 2.7.7.4), encoded by pmob:HG718_01310 or abq:ABAZ39_06030 or gak:X907_0578 or azt:TSH58p_03810 or rpe:RPE_1761.
- ATP + APS <-> 3-phosphoadenylylsulfate + ADP + H+ in the cytosol. Adenylylsulfate Kinase (EC 2.7.1.25), encoded by pmob:HG718_01310 or abq:ABAZ39_06030 or gak:X907_0578 or azt:TSH58p_03810 or rpe:RPE_1761.
- XppppX + H2O -> XMP + XTP + H+ in the cytosol. P1,P4-Bis(5'-nucleosyl)-tetraphosphate nucleotidohydrolase (EC 3.6.1.17), encoded by pas:Pars_2202.
- H2O + NAD + IMP <-> NADH + H+ + XMP in the cytosol. IMP dehydrogenase (EC 1.1.1.205), encoded by gvg:HMPREF0421_20943 or gvh:HMPREF9231_0768.
- ATP + NH3 + XMP -> PPi + AMP + 3 H+ + GMP in the cytosol. Gmp Synthetase (EC 6.3.4.1, 6.3.5.2), encoded by gvh:HMPREF9231_0973.
- ATP + H+ + GMP <-> ADP + GDP in the cytosol. Guanylate Kinase (EC 2.7.4.8), encoded by gvg:HMPREF0421_20760.
- H2O + GMP <-> Phosphate + Guanosine in the cytosol. 5'-AMP nucleotidase (EC 3.1.3.5), encoded by bih:BIP78_1623.
- Guanosine + H2O <-> Guanine + beta-D-Ribofuranose in the cytosol. Guanosine ribohydrolase (EC 3.2.2.1), encoded by gvg:HMPREF0421_21146 or gvh:HMPREF9231_1032 or tta:Theth_1215 or gvh:HMPREF9231_0670.
- PRPP + Guanine -> PPi + H+ + GMP in the cytosol. Diphosphate 5-Phospho-Alpha-D-Ribosyltransferase (EC 2.4.2.22, 2.4.2.7, 2.4.2.8), encoded by syf:Synpcc7942_2454 or gvh:HMPREF9231_0433 or gvg:HMPREF0421_20854 or gvg:HMPREF0421_20441.
- Inosine + H2O <-> HYXN + beta-D-Ribofuranose in the cytosol. Inosinase (EC 3.2.2.1, 3.2.2.2), encoded by gvg:HMPREF0421_21146 or gvh:HMPREF9231_1032 or tta:Theth_1215 or gvh:HMPREF9231_0670.
- PRPP + HYXN -> PPi + H+ + IMP in the cytosol. Hypoxanthine Phosphoribosyltransferase (EC 2.4.2.8), encoded by gvg:HMPREF0421_20441.
- GTP + L-Aspartate + IMP -> Adenylosuccinate + Phosphate + GDP + 2 H+ in the cytosol. ADENYLOSUCCINATE-SYNTHASE-RXN (EC 6.3.4.4), encoded by gvg:HMPREF0421_20055.
- Adenylosuccinate <-> AMP + Fumarate in the cytosol. 6-N-(1,2-dicarboxyethyl)AMP AMP-lyase (EC 4.3.2.2), encoded by gvg:HMPREF0421_20644.
- SAICAR <-> Fumarate + AICAR in the cytosol. 6-N-(1,2-Dicarboxyethyl)Amp Amp-Lyase (EC 4.3.2.2), encoded by gvg:HMPREF0421_20644.
- 10-Formyltetrahydrofolate + AICAR <-> Tetrahydrofolate + FAICAR in the cytosol. 10-Formyltetrahydrofolate:5'-phosphoribosyl-5-amino-4- (EC 2.1.2.3), encoded by gvh:HMPREF9231_0718.
- 10-Formyltetrahydrofolate + GAR <-> H+ + Tetrahydrofolate + N-Formyl-GAR in the cytosol. Phosphoribosylglycinamide Formyltransferase (EC 2.1.2.2), encoded by gvg:HMPREF0421_20872.
- H2O + ATP + L-Glutamine + N-Formyl-GAR -> ADP + Phosphate + L-Glutamate + H+ + 5'-Phosphoribosylformylglycinamidine in the cytosol. Phosphoribosylformylglycinamidine Synthase (EC 6.3.5.3), encoded by gvh:HMPREF9231_0694.
- 5'-Phosphoribosylformylglycinamidine + ATP <-> AIR + ADP + Phosphate + H+ in the cytosol. Phosphoribosylformylglycinamidine Cyclo-Ligase (EC 6.3.3.1), encoded by erm:EYR00_11420 or ruk:A4V00_16220 or gvh:HMPREF9231_0692 or clt:CM240_2724.
- ATP + H2CO3 + AIR -> 5-phosphoribosyl-5-carboxyaminoimidazole + ADP + Phosphate + 2 H+ in the cytosol. 5-Amino-1-(5-Phospho-D-Ribosyl)Imidazole:Carbon-Dioxide Ligase (Adp-Forming) (EC 6.3.4.18), encoded by gvg:HMPREF0421_20882.
- FAICAR -> IMP + H2O in the cytosol. IMP 1,2-hydrolase (decyclizing) (EC 2.1.2.3, 3.5.4.10), encoded by gvh:HMPREF9231_0718.
- H2O + IMP <-> Phosphate + Inosine in the cytosol. 5'-AMP nucleotidase (EC 3.1.3.5, 3.1.3.99), encoded by bih:BIP78_1623.
- H2O + IMP <-> HYXN + ribose-5-phosphate in the cytosol. 5'-Inosinate phosphoribohydrolase (EC 3.2.2.12), no gene assigned.
- Adenosine + H2O <-> Adenine + beta-D-Ribofuranose in the cytosol. N-Ribosyladenine Ribohydrolase (EC 3.2.2.1, 3.2.2.7), encoded by gvg:HMPREF0421_21146 or gvh:HMPREF9231_1032 or tta:Theth_1215 or gvh:HMPREF9231_0670.
- PRPP + Adenine -> PPi + AMP + H+ in the cytosol. ADENPRIBOSYLTRAN-RXN (EC 2.4.2.7, 2.4.2.8), encoded by syf:Synpcc7942_2454 or gvg:HMPREF0421_20854 or gvg:HMPREF0421_20441.
- H2O + AMP <-> alpha-D-Ribose 5-phosphate + Adenine in the cytosol. Amp Phosphoribohydrolase (EC 3.2.2.4), encoded by prag:EKN56_03970.
- H2O + ATP + L-Glutamine + XMP -> PPi + AMP + L-Glutamate + 3 H+ + GMP in the cytosol. GMP synthase (EC 6.3.5.2), encoded by gvh:HMPREF9231_0973.
- H2O + XMP -> Phosphate + Xanthosine in the cytosol. Xanthosine 5'-Phosphate Phosphohydrolase (EC 3.1.3.5), encoded by bih:BIP78_1623.
- Xanthosine + H2O <-> D-Ribose + XAN in the cytosol. RXN0-363 (EC 3.2.2.1, 3.2.2.8), encoded by gvg:HMPREF0421_21146 or gvh:HMPREF9231_1032 or tta:Theth_1215 or gvh:HMPREF9231_0670.
- PRPP + XAN -> PPi + H+ + XMP in the cytosol. Xmp:Pyrophosphate Phosphoribosyltransferase (EC 2.4.2.22, 2.4.2.8), encoded by gvh:HMPREF9231_0433 or gvg:HMPREF0421_20441.
- XTP + H2O -> PPi + 2 H+ + XMP in the cytosol. XTP pyrophosphohydrolase (EC 3.6.1.-, 3.6.1.19, 3.6.1.66), encoded by cst:CLOST_0588 or hadh:FRZ61_49710 or gvh:HMPREF9231_1158.
- GppppG + H2O -> GTP + GMP + H+ in the cytosol. Bis(5'-Nucleosyl)-Tetraphosphatase (Asymmetrical) (EC 3.6.1.17), encoded by pas:Pars_2202.
- H2O + ATP -> ADP + Phosphate + H+ in the cytosol. 3.6.4.9-RXN (EC 3.6.1.15, 3.6.1.3, 3.6.1.5), encoded by cmq:B840_02390 or cki:Calkr_2296 or cben:EG339_12470.
- GDP + trdrd <-> dGDP + H2O + trdox in the cytosol. 2'-Deoxyguanosine 5'-diphosphate:oxidized-thioredoxin (EC 1.17.4.1), encoded by gvh:HMPREF9231_0189 or gvg:HMPREF0421_21333 or mev:Metev_0772.
- Phosphoenolpyruvate + H+ + dGDP <-> Pyruvate + dGTP in the cytosol. dATP:pyruvate O2-phosphotransferase (EC 2.7.1.40), encoded by gvg:HMPREF0421_20976.
- GDP + Phosphoenolpyruvate + H+ <-> Pyruvate + GTP in the cytosol. GTP:pyruvate 2-O-phosphotransferase (EC 2.7.1.40), encoded by gvg:HMPREF0421_20976.
- Phosphoenolpyruvate + H+ + dADP <-> Pyruvate + dATP in the cytosol. dATP:pyruvate 2-O-phosphotransferase (EC 2.7.1.40), encoded by gvg:HMPREF0421_20976.
- dGTP + H2O <-> Deoxyguanosine + Triphosphate + H+ in the cytosol. dGTP triphosphohydrolase (EC 3.1.5.1), encoded by gvg:HMPREF0421_20910.
- H2O + dGTP -> dGMP + PPi + 2 H+ in the cytosol. 2'-Deoxyguanosine 5'-triphosphate diphosphohydrolase (EC 3.6.1.-, 3.6.1.19), encoded by cst:CLOST_0588 or hadh:FRZ61_49710 or gvh:HMPREF9231_1158.
- ATP + H+ + dGMP <-> ADP + dGDP in the cytosol. Dgmp Phosphotransferase (EC 2.7.4.12, 2.7.4.8), encoded by gvg:HMPREF0421_20760.
- H2O + dGMP -> Phosphate + Deoxyguanosine in the cytosol. 2'-Deoxyguanosine 5'-monophosphate phosphohydrolase (EC 3.1.3.5), encoded by bih:BIP78_1623.
- ADP + trdrd <-> dADP + H2O + trdox in the cytosol. 2'-Deoxyadenosine 5'-diphosphate:oxidized-thioredoxin (EC 1.17.4.1), encoded by gvh:HMPREF9231_0189 or gvg:HMPREF0421_21333 or mev:Metev_0772.
- dAMP + ATP + H+ <-> ADP + dADP in the cytosol. Atp:Damp Phosphotransferase (EC 2.7.4.11, 2.7.4.3), encoded by gvg:HMPREF0421_21262.
- ATP + GTP <-> Guanosine 5'-triphosphate,3'-diphosphate + AMP + 2 H+ in the cytosol. Gtp Diphosphokinase (EC 2.7.6.5), encoded by gvh:HMPREF9231_0300 or gvh:HMPREF9231_0928 or gvg:HMPREF0421_21112.
- H2O + Guanosine 5'-triphosphate,3'-diphosphate -> Phosphate + H+ + Guanosine 3',5'-bis(diphosphate) in the cytosol. Guanosine-5'-Triphosphate,3'-Diphosphate Pyrophosphatase (EC 3.6.1.11, 3.6.1.40), encoded by gvg:HMPREF0421_20721.
- Guanosine 3',5'-bis(diphosphate) + H2O -> PPi + GDP in the cytosol. Guanosine-3',5'-bis(diphosphate) 3'-pyrophosphohydrolase (EC 3.1.7.2), encoded by gvh:HMPREF9231_0928.
- 5-Amino-4-imidazolecarboxyamide + PRPP -> AICAR + PPi + H+ in the cytosol. 1-(5'-Phosphoribosyl)-5-Amino-4-Imidazolecarboxamide:Pyrophosphate Phosphoribosyltransferase (EC 2.4.2.7), encoded by syf:Synpcc7942_2454 or gvg:HMPREF0421_20854.
- PPi -> ATP in the cytosol. AMP polynucleotidylexotransferase (EC 2.7.7.19, 2.7.7.48, 2.7.7.6), encoded by gvg:HMPREF0421_21258 or gvh:HMPREF9231_0803 or gvh:HMPREF9231_0331 or gvg:HMPREF0421_21209.
- PPi -> GTP in the cytosol. Gtp:Rna Guanylyltransferase (Dna-Directed) (EC 2.7.7.48, 2.7.7.6), encoded by gvg:HMPREF0421_21258 or gvh:HMPREF9231_0803 or gvh:HMPREF9231_0331 or gvg:HMPREF0421_21209.
- ATP -> cAMP + PPi + H+ in the cytosol. Adenylate Cyclase, Nucleus (EC 4.6.1.1), encoded by aba:Acid345_2395 or teh:GKE56_07695 or arp:NIES39_A07050 or ter:Tery_3412.
- GTP -> cGMP + PPi + H+ in the cytosol. Guanylate Cyclase, Nucleus (EC 4.6.1.1, 4.6.1.2), encoded by aba:Acid345_2395 or teh:GKE56_07695 or arp:NIES39_A07050 or ter:Tery_3412.
- PPi -> dATP in the cytosol. Deoxyadenosine 5'-Triphosphate:Dna Deoxynucleotidyltransferase (Dna-Directed) (EC 2.7.7.7), encoded by sti:Sthe_0940 or hho:HydHO_0530 or hcv:FTV88_1571 or gvh:HMPREF9231_1282 or gvh:HMPREF9231_0826 or gvg:HMPREF0421_20519 or gvg:HMPREF0421_20044 or gvg:HMPREF0421_20562 or mrb:Mrub_2285 or gvg:HMPREF0421_21184 or gvg:HMPREF0421_20127 or sja:SJ2017_2536 or sphd:HY78_02190.
- PPi -> dGTP in the cytosol. Deoxyguanosine 5'-Triphosphate:Dna Deoxynucleotidyltransferase (Dna-Directed) (EC 2.7.7.7), encoded by sti:Sthe_0940 or hho:HydHO_0530 or hcv:FTV88_1571 or gvh:HMPREF9231_1282 or gvh:HMPREF9231_0826 or gvg:HMPREF0421_20519 or gvg:HMPREF0421_20044 or gvg:HMPREF0421_20562 or mrb:Mrub_2285 or gvg:HMPREF0421_21184 or gvg:HMPREF0421_20127 or sja:SJ2017_2536 or sphd:HY78_02190.
- H2O + L-Glutamine + PRPP -> 5-Phosphoribosylamine + PPi + L-Glutamate + H+ in the cytosol. Glutamine Ribosylpyrophosphate 5-Phosphate Amidotransferase (EC 2.4.2.14), encoded by gvg:HMPREF0421_20875.
- ATP + Glycine + 5-Phosphoribosylamine -> ADP + Phosphate + H+ + GAR in the cytosol. Phosphoribosylglycinamide Synthetase (EC 6.3.4.13), encoded by gvg:HMPREF0421_20877.
- dITP + H2O -> dIMP + PPi + 2 H+ in the cytosol. 2'-Deoxyinosine-5'-triphosphate pyrophosphohydrolase (EC 3.6.1.-, 3.6.1.19), encoded by cst:CLOST_0588 or hadh:FRZ61_49710 or gvh:HMPREF9231_1158.
- H2O + GTP -> PPi + 2 H+ + GMP in the cytosol. GTP diphosphohydrolase (diphosphate-forming) (EC 3.6.1.19, 3.6.1.8), encoded by cst:CLOST_0588 or hadh:FRZ61_49710 or gvh:HMPREF9231_1158.
- ITP + H2O -> PPi + 2 H+ + IMP in the cytosol. Inosine 5'-triphosphate pyrophosphohydrolase (EC 3.6.1.-, 3.6.1.19, 3.6.1.8), encoded by cst:CLOST_0588 or hadh:FRZ61_49710 or gvh:HMPREF9231_1158.
- 5'-Phosphoribosyl-4-carboxy-5-aminoimidazole + ATP + L-Aspartate -> SAICAR + ADP + Phosphate + 2 H+ in the cytosol. Phosphoribosylaminoimidazole-Succinocarboxamide Synthetase (EC 6.3.2.6), encoded by gvh:HMPREF9231_0695.
- ATP + AMP + H+ <-> 2 ADP in the cytosol. Adenylokinase (EC 2.7.4.3), encoded by gvg:HMPREF0421_21262.
- 5'-Phosphoribosyl-4-carboxy-5-aminoimidazole -> H+ + 5-phosphoribosyl-5-carboxyaminoimidazole in the cytosol. 5-carboxyamino-1-(5-phospho-D-ribosyl)imidazole carboxymutase (EC 5.4.99.18), encoded by gvg:HMPREF0421_20883.
- ATP + APS -> Sulfate + H+ + AppppA in the cytosol. APS:ATP adenylyltransferase (EC 2.7.7.53), encoded by cef:CE0265.
- AppppA + H2O <-> AMP + ATP + H+ in the cytosol. P1,P4-Bis(5'-Adenosyl)-Tetraphosphate Adenylohydrolase (EC 3.6.1.17, 3.6.1.61), encoded by pas:Pars_2202.
- ATP + ADP -> Phosphate + H+ + AppppA in the cytosol. ADP:ATP adenylyltransferase (EC 2.7.7.53), encoded by cef:CE0265.
- Phosphate -> GDP in the cytosol. Polyribonucleotide:Phosphate Guanylyltransferase (EC 2.7.7.8), encoded by gvg:HMPREF0421_20335.
- Phosphate -> ADP in the cytosol. Polyribonucleotide:Phosphate Adenylyltransferase (EC 2.7.7.8), encoded by gvg:HMPREF0421_20335.
- H2O + AMP -> Phosphate + Adenosine in the cytosol. 5'-Nucleotidase (EC 3.1.3.5), encoded by bih:BIP78_1623.
- H2O + dAMP -> Deoxyadenosine + Phosphate in the cytosol. 2'-Deoxyadenosine 5'-monophosphate phosphohydrolase (EC 3.1.3.5), encoded by bih:BIP78_1623.

Genes: pmob:HG718_01310, abq:ABAZ39_06030, gak:X907_0578, azt:TSH58p_03810, rpe:RPE_1761, pas:Pars_2202, gvh:HMPREF9231_0718, gvg:HMPREF0421_21146, gvh:HMPREF9231_1032, tta:Theth_1215, gvh:HMPREF9231_0670, erm:EYR00_11420, ruk:A4V00_16220, gvh:HMPREF9231_0692, clt:CM240_2724, cmq:B840_02390, cki:Calkr_2296, cben:EG339_12470, gvh:HMPREF9231_0189, gvg:HMPREF0421_21333, mev:Metev_0772, gvh:HMPREF9231_0300, gvh:HMPREF9231_0928, gvg:HMPREF0421_21112, gvg:HMPREF0421_20882, gvg:HMPREF0421_20943, gvh:HMPREF9231_0768, gvh:HMPREF9231_0973, gvg:HMPREF0421_20910, syf:Synpcc7942_2454, gvg:HMPREF0421_20854, gvg:HMPREF0421_20441, gvh:HMPREF9231_0433, gvg:HMPREF0421_21258, gvh:HMPREF9231_0803, gvh:HMPREF9231_0331, gvg:HMPREF0421_21209, aba:Acid345_2395, teh:GKE56_07695, arp:NIES39_A07050, ter:Tery_3412, sti:Sthe_0940, hho:HydHO_0530, hcv:FTV88_1571, gvh:HMPREF9231_1282, gvh:HMPREF9231_0826, gvg:HMPREF0421_20519, gvg:HMPREF0421_20044, gvg:HMPREF0421_20562, mrb:Mrub_2285, gvg:HMPREF0421_21184, gvg:HMPREF0421_20127, sja:SJ2017_2536, sphd:HY78_02190, gvg:HMPREF0421_20055, gvg:HMPREF0421_20875, cst:CLOST_0588, hadh:FRZ61_49710, gvh:HMPREF9231_1158, gvg:HMPREF0421_20721, gvh:HMPREF9231_0695, gvg:HMPREF0421_21262, gvg:HMPREF0421_20644, gvg:HMPREF0421_20883, gvg:HMPREF0421_20872, gvg:HMPREF0421_20877, gvg:HMPREF0421_20976, cef:CE0265, prag:EKN56_03970, gvh:HMPREF9231_0694, gvg:HMPREF0421_20760, gvg:HMPREF0421_20335, bih:BIP78_1623